One subsystem of 1496.2554.PATRIC.KEGGprot.bhi (csbl/cdifficile_diet_interactions), a genome-scale metabolic model of an organism or community that the file does not name: 8 reactions and 8 genes.
The model file names no subsystems; reactions are grouped by the subsystem or pathway that their identifiers have in BiGG, VMH, KEGG or MetaCyc, so a group may be only a fragment of its pathway.
Identifiers like cdf:CD630_08900 are KEGG genes, often of other species, which seem to stand in for this genome's matching genes.

reaction | equation | compartment | EC | gene rule | PMID
S-adenosylmethioninamine:cadaverine 3-aminopropyltransferase | Cadaverine + S-Adenosylmethioninamine <-> Aminopropylcadaverine + H+ + 5-Methylthioadenosine | cytosol | 2.5.1.16 | cdf:CD630_08900 | -
(5-Glutamyl)-peptide:amino-acid 5-glutamyltransferase | R-S-Glutathione + H2O <-> R-S-Cysteinylglycine + L-Glutamate | cytosol | 2.3.2.2 | cdf:CD630_15340 | -
Glutathione Gamma-Glutamylaminopeptidase | H2O + GSH <-> L-Glutamate + Cys-Gly | cytosol | 2.3.2.2, 3.4.19.13 | cdf:CD630_15340 | -
L-cysteinylglycine dipeptidase | Cys-Gly + H2O <-> L-Cysteine + Glycine | cytosol | 3.4.11.1, 3.4.11.2, 3.4.11.23 | cdf:CD630_13000 or cdf:CD630_07080 or ise:JBKA6_1364 or fla:SY85_08705 | -
Cytosol Aminopeptidase | R-S-Cysteinylglycine + H2O <-> Glycine + R-S-Alanine | cytosol | 3.4.11.1, 3.4.11.2, 3.4.11.23 | cdf:CD630_13000 or cdf:CD630_07080 or ise:JBKA6_1364 or fla:SY85_08705 | -
Glutathione:L-Amino-Acid 5-Glutamyltransferase | L-Amino acid + GSH <-> (5-L-Glutamyl)-L-amino acid + Cys-Gly | cytosol | 2.3.2.2 | cdf:CD630_15340 | -
GLUTATHIONE PEROXIDASE 6 | H2O2 + 2 GSH -> 2 H2O + Oxidized glutathione | cytosol | 1.11.1.9 | hyh:D3Y59_01250 | -
Glutathione Reductase (Nadph) | NADPH + H+ + Oxidized glutathione <-> NADP + 2 GSH | cytosol | 1.6.4.2, 1.8.1.7 | llm:llmg_2331 | -

Subsystem: Glutathione metabolism